Cardiolipin Biosynthesis CL(i-13:0/a-21:0/i-12:0/i-24:0) (SMP0056359, PW057277)

Organism: Homo sapiens
Category: Disease

Description
Cardiolipin (CL) is an important component of the inner mitochondrial membrane where it constitutes about 20% of the total lipid composition. It is essential for the optimal function of numerous enzymes that are involved in mitochondrial energy metabolism. (Wikipedia) Cardiolipin biosynthesis occurs mainly in the mitochondria, but there also exists an alternative synthesis route for CDP-diacylglycerol that takes place in the endoplasmic reticulum. This second route may supplement this pathway. All membrane-localized enzymes are coloured dark green in the image. First, dihydroxyacetone phosphate (or glycerone phosphate) from glycolysis is used by the cytosolic enzyme glycerol-3-phosphate dehydrogenase [NAD(+)] to synthesize sn-glycerol 3-phosphate. Second, the mitochondrial outer membrane enzyme glycerol-3-phosphate acyltransferase esterifies an acyl-group to the sn-1 position of sn-glycerol 3-phosphate to form 1-acyl-sn-glycerol 3-phosphate (lysophosphatidic acid or LPA). Third, the enzyme 1-acyl-sn-glycerol-3-phosphate acyltransferase converts LPA into phosphatidic acid (PA or 1,2-diacyl-sn-glycerol 3-phosphate) by esterifying an acyl-group to the sn-2 position of the glycerol backbone. PA is then transferred to the inner mitochondrial membrane to continue cardiolipin synthesis. Fourth, magnesium-dependent phosphatidate cytidylyltransferase catalyzes the conversion of PA into CDP-diacylglycerol. Fifth, CDP-diacylglycerol--glycerol-3-phosphate 3-phosphatidyltransferase synthesizes phosphatidylglycerophosphate (PGP). Sixth, phosphatidylglycerophosphatase and protein-tyrosine phosphatase dephosphorylates PGP to form phosphatidylglycerol (PG). Last, cardiolipin synthase catalyzes the synthesis of cardiolipin by transferring a phosphatidyl group from a second CDP-diacylglycerol to PG. It requires a divalent metal cation cofactor. Newly synthesized cardiolipins undergo remodeling, a process carried out by the enzyme tafazzin. A mutated tafazzin gene disrupts this post-synthetic remodeling and causes Barth syndrome (BTHS), an X-linked human disease (PMID: 16973164). BTHS patients seem to lack acyl specificity and consequently, many potential cardiolipin species can exist (PMID: 16226238).

Proteins
Phosphatidate cytidylyltransferase 2 (CDS2, O95674); Cardiolipin synthase (CRLS1, Q9UJA2); CDP-diacylglycerol--glycerol-3-phosphate 3-phosphatidyltransferase, mitochondrial (PGS1, Q32NB8); Glycerol-3-phosphate acyltransferase 1, mitochondrial (GPAM, Q9HCL2); Glycerol-3-phosphate dehydrogenase [NAD(+)], cytoplasmic (GPD1, P21695); Phosphatidylglycerophosphatase and protein-tyrosine phosphatase 1 (PTPMT1, Q8WUK0); 1-acyl-sn-glycerol-3-phosphate acyltransferase epsilon (AGPAT5, Q9NUQ2)

Metabolites
Anteisoheneicosanoyl-CoA; CDP-DG(i-12:0/i-24:0); CDP-DG(i-13:0/a-21:0); CL(i-13:0/a-21:0/i-12:0/i-24:0); Coenzyme A; Cytidine monophosphate; Cytidine triphosphate; Dihydroxyacetone phosphate; Glycerol 3-phosphate; Hydrogen Ion; Isotridecanoyl-CoA; LPA(i-13:0/0:0); NAD; NADH; PA(i-13:0/a-21:0); PG(i-13:0/a-21:0); PGP(i-13:0/a-21:0); Phosphate; Pyrophosphate; Water

Reactions and transport
1. NADH + Dihydroxyacetone phosphate + Hydrogen Ion => NAD + Glycerol 3-phosphate; catalyst: Glycerol-3-phosphate dehydrogenase [NAD(+)], cytoplasmic (GPD1)
2. Isotridecanoyl-CoA + Glycerol 3-phosphate => Coenzyme A + LPA(i-13:0/0:0); catalyst: Glycerol-3-phosphate acyltransferase 1, mitochondrial (GPAM)
3. LPA(i-13:0/0:0) + Anteisoheneicosanoyl-CoA => Coenzyme A + PA(i-13:0/a-21:0); catalyst: 1-acyl-sn-glycerol-3-phosphate acyltransferase epsilon (AGPAT5)
4. Cytidine triphosphate + PA(i-13:0/a-21:0) => Pyrophosphate + CDP-DG(i-13:0/a-21:0); catalyst: Phosphatidate cytidylyltransferase 2 (CDS2); EC 2.7.7.41
5. CDP-DG(i-13:0/a-21:0) + Glycerol 3-phosphate => Cytidine monophosphate + PGP(i-13:0/a-21:0); catalyst: CDP-diacylglycerol--glycerol-3-phosphate 3-phosphatidyltransferase, mitochondrial (PGS1); EC 2.7.8.5
6. PGP(i-13:0/a-21:0) + Water => PG(i-13:0/a-21:0) + Phosphate; catalyst: Phosphatidylglycerophosphatase and protein-tyrosine phosphatase 1 (PTPMT1)
7. CDP-DG(i-12:0/i-24:0) + PG(i-13:0/a-21:0) => Cytidine monophosphate + CL(i-13:0/a-21:0/i-12:0/i-24:0); catalyst: Cardiolipin synthase (CRLS1)

Linked pathways
Glycolysis via Dihydroxyacetone phosphate

References
PMID 16678169, PMID 21173190, PMID 22409430, PMID 18238778, PMID 16460752, PMID 24549054, PMID 7772607, PMID 14702039, PMID 17974005